Pathway: Nitrogen metabolism - Escherichia coli O78:H11:K80 H10407 (ETEC)
KEGG pathway elh00910
Organism: Escherichia coli O78:H11:K80 H10407 (ETEC) (Prokaryotes > Bacteria > Enterobacteria > Escherichia)
Genes are placed on KEGG's reference pathway by orthology. The organism may not use every step.
Class: Metabolism > Energy metabolism

## Dissimilatory nitrate reduction, nitrate => ammonia (module M00530, complete in this genome)
(1) Nitrate => Nitrite. Nitrite + Acceptor + H2O <=> Nitrate + Reduced acceptor (R00798, EC 1.7.99.-). Catalysed by nitrate reductase / nitrite oxidoreductase, alpha subunit: ETEC_1331, ETEC_1539; nitrate reductase / nitrite oxidoreductase, beta subunit: ETEC_1332, ETEC_1538; nitrate reductase gamma subunit: ETEC_1334, ETEC_1536; nitrate reductase (cytochrome): ETEC_2340; nitrate reductase (cytochrome), electron transfer subunit: ETEC_2337. Alternatively: Nitrate + Hydroquinone <=> Nitrite + Quinone + H2O (R09497, EC 1.7.5.1). Catalysed by nitrate reductase / nitrite oxidoreductase, alpha subunit: ETEC_1331, ETEC_1539; nitrate reductase / nitrite oxidoreductase, beta subunit: ETEC_1332, ETEC_1538; nitrate reductase gamma subunit: ETEC_1334, ETEC_1536. Alternatively: 2 Ferrocytochrome + Nitrate <=> 2 Ferricytochrome + Nitrite + H2O (R03071, EC 1.9.6.1). Catalysed by nitrate reductase (cytochrome): ETEC_2340.
(2) Nitrite => Ammonia. Ammonia + 3 NAD+ + 2 H2O <=> Nitrite + 3 NADH + 3 H+ (R00787, EC 1.7.1.15). Catalysed by nitrite reductase (NADH) large subunit: ETEC_3616; nitrite reductase (NADH) small subunit: ETEC_3617. Alternatively: Ammonia + 2 H2O + 6 Ferricytochrome c <=> Nitrite + 6 Ferrocytochrome c + 6 H+ (R05712, EC 1.7.2.2). Catalysed by nitrite reductase (cytochrome c-552): ETEC_4380.

## Further reactions
* Carbamoyl phosphate => Carbamate. ATP + Carbamate <=> ADP + Carbamoyl phosphate (R01395, EC 2.7.2.2). Catalysed by carbamate kinase: ETEC_0380, ETEC_0573, ETEC_3068.
* Ammonia => L-Glutamine. ATP + L-Glutamate + Ammonia <=> ADP + Orthophosphate + L-Glutamine (R00253, EC 6.3.1.2). Catalysed by glutamine synthetase: ETEC_4139.
* L-Glutamate <=> Ammonia. L-Glutamate + NADP+ + H2O <=> 2-Oxoglutarate + Ammonia + NADPH + H+ (R00248, EC 1.4.1.13, 1.4.1.4). Catalysed by glutamate dehydrogenase (NADP+): ETEC_1793; glutamate synthase (NADPH) large chain: ETEC_3477; glutamate synthase (NADPH) small chain: ETEC_3478.
* L-Glutamine => L-Glutamate. 2 L-Glutamate + NADP+ <=> L-Glutamine + 2-Oxoglutarate + NADPH + H+ (R00114, EC 1.4.1.13). Catalysed by glutamate synthase (NADPH) large chain: ETEC_3477; glutamate synthase (NADPH) small chain: ETEC_3478.
* CO2 => HCO3-. HCO3- + H+ <=> CO2 + H2O (R10092, EC 4.2.1.1). Catalysed by carbonic anhydrase: ETEC_0122, ETEC_0395.
* HCO3- + Cyanate => Carbamate. Cyanate + H+ + HCO3- <=> CO2 + Carbamate (R03546, EC 4.2.1.104). Catalysed by cyanate lyase: ETEC_0396.
* Hydroxylamine => Ammonia. Ammonia + NAD+ + H2O <=> Hydroxylamine + NADH + H+ (R00143, EC 1.7.99.1). Catalysed by hydroxylamine reductase: ETEC_0940.

## Other genes on the map
* ETEC_1330: nitrite extrusion protein [K02575]

## Modules complete in this genome
* Dissimilatory nitrate reduction, nitrate => ammonia (M00530)
